MALME_3M (SysBioChalmers/EnzymeConstrained_humanModels): Beta oxidation of phytanic acid (peroxisomal)
Organism: Homo sapiens
17 reactions and 18 genes.

- AMP + phytanoyl-CoA + PPi <=> ATP + CoA + phytanic acid in the cytosol. HMR_3480 (EC 6.2.1.24), encoded by SLC27A2. PMID 11356164.
- AKG + O2 + phytanoyl-CoA => 2-hydroxyphytanoyl-CoA + CO2 + succinate in the peroxisome. HMR_3484 (EC 1.14.11.18), encoded by PHYH. PMID 8954107, 16186124, 11555634.
- 2-hydroxyphytanoyl-CoA => 2(S)-pristanal + formyl-CoA in the peroxisome. HMR_3486 (EC 4.1.-.-), encoded by HACL1. PMID 10468558, 9166898.
- 2(S)-pristanal + H2O + NAD+ => (2R,6S,10S)-pristanate + 2 H+ + NADH in the peroxisome. HMR_3488 (EC 1.14.11.18), encoded by PHYH. PMID 9662422, 11356164.
- (2R,6S,10S)-pristanate + ATP + CoA <=> (2S)-pristanoyl-CoA + AMP + PPi in the peroxisome. HMR_3489 (EC 6.2.1.3), encoded by ACSL4 or ACSBG1 or ACOT2 or ACSL3 or ACSL1. PMID 11356164.
- (2R)-pristanoyl-CoA <=> (2S)-pristanoyl-CoA in the peroxisome. Alpha-Methylacyl Coenzyme A Racemase (EC 5.1.99.4), encoded by AMACR. PMID 11060344, 11060359, 7649182.
- (2S)-pristanoyl-CoA + O2 => H2O2 + trans-2,3-dehydropristanoyl-CoA in the peroxisome. HMR_3498 (EC 1.3.3.6), encoded by ACOX3 or ACOX1. PMID 11356164, 9271077, 8387517, 8943006, 15599942.
- H2O + trans-2,3-dehydropristanoyl-CoA => 3-hydroxypristanoyl-CoA in the peroxisome. HMR_3501 (EC 4.2.1.17), encoded by HADHA and EHHADH and ECI1 and ECI2. PMID 11060359, 16385454, 8902629, 9089413.
- 3-hydroxypristanoyl-CoA + NAD+ => 3-ketopristanoyl-CoA + H+ + NADH in the peroxisome. HMR_3503 (EC 1.1.1.35, 1.1.1.211), encoded by ACAA1 and EHHADH and HSD17B4. PMID 11060359, 16385454, 8902629, 9089413.
- 4,8,12-trimethyltridecanoyl-CoA + O2 => (4R,8R,12R)-trimethyl-(2E)-tridecenoyl-CoA + H2O2 in the peroxisome. HMR_3506 (EC 1.3.3.6), encoded by ACOX3 or ACOX1. PMID 11356164, 9271077, 9469587.
- (4R,8R,12R)-trimethyl-(2E)-tridecenoyl-CoA + H2O => 3(R)-hydroxy-(4R,8R,12R)-trimethyl-tridecanoyl-CoA in the peroxisome. HMR_3508 (EC 4.2.1.17), encoded by HADHA and EHHADH and ECI1 and ECI2. PMID 11060359.
- 3(R)-hydroxy-(4R,8R,12R)-trimethyl-tridecanoyl-CoA + NAD+ => 3-oxo-(4R,8R,12R)-trimethyl-tridecanoyl-CoA + H+ + NADH in the peroxisome. HMR_3509 (EC 1.1.1.35, 1.1.1.211), encoded by ACAA1 and EHHADH and HSD17B4. PMID 11060359.
- 3-oxo-(4R,8R,12R)-trimethyl-tridecanoyl-CoA + CoA => (2R,6R,10R)-trimethyl-hendecanoyl-CoA + acetyl-CoA in the peroxisome. HMR_3510 (EC 2.3.1.16), encoded by ACAA1 and MYO5B. PMID 11060359.
- (2R,6R,10R)-trimethyl-hendecanoyl-CoA => (2S,6R,10R)-trimethyl-hendecanoyl-CoA in the peroxisome. HMR_3511 (EC 5.1.99.4), encoded by AMACR. PMID 11060359.
- (2S,6R,10R)-trimethyl-hendecanoyl-CoA + O2 => (2S,6R,10R)-trimethyl-(2E)-hendecenoyl-CoA + H2O2 in the peroxisome. HMR_3512 (EC 1.3.3.6), encoded by ACOX3 or ACOX1. PMID 11356164, 9271077.
- (2S,6R,10R)-trimethyl-(2E)-hendecenoyl-CoA + H2O => 3(R)-hydroxy-(2S,6R,10)-trimethyl-hendecanoyl-CoA in the peroxisome. HMR_3513 (EC 4.2.1.17), encoded by HADHA and EHHADH and ECI1 and ECI2. PMID 11060359.
- 3(R)-hydroxy-(2S,6R,10)-trimethyl-hendecanoyl-CoA + NAD+ => 3-oxo-(2S,6R,10R)-trimethyl-hendecanoyl-CoA + H+ + NADH in the peroxisome. HMR_3514 (EC 1.1.1.35, 1.1.1.211), encoded by ACAA1 and EHHADH and HSD17B4. PMID 11060359.

Genes: SLC27A2, PHYH, HACL1, ACSL4, ACSBG1, ACOT2, ACSL3, ACSL1, AMACR, ACOX3, ACOX1, HADHA, EHHADH, ECI1, ECI2, ACAA1, HSD17B4, MYO5B